KBase model GCF_000023265.1: Vitamin B6 metabolism
Organism: Acidimicrobium ferrooxidans DSM 10331
4 reactions and 6 genes.
The model file names no subsystems; reactions are grouped by the subsystem or pathway that their identifiers have in BiGG, VMH, KEGG or MetaCyc, so a group may be only a fragment of its pathway.

1. D-erythrose 4-phosphate:NAD+ oxidoreductase (rxn01331_c0), EC 1.2.1.72
   H2O + NAD + D-Erythrose4-phosphate => NADH + 2 H+ + 4-Phosphoerythronate  (cytosol)
   Genes: AFER_RS04380

2. O-Phospho-4-hydroxy-L-threonine phospho-lyase (adding water) (rxn03446_c0), EC 4.2.3.1
   H2O + 4-(Phosphonooxy)-threonine => Phosphate + 4-Hydroxy-L-threonine  (cytosol)
   Genes: AFER_RS09545 and AFER_RS09355

3. Pyridoxal 5-phosphate synthase (rxn05144_c0)
   L-Glutamine + Glyceraldehyde3-phosphate + D-Ribulose5-phosphate => 3 H2O + Phosphate + Pyridoxal phosphate + L-Glutamate + H+  (cytosol)
   Genes: AFER_RS06275 or AFER_RS06280

4. O-Phospho-4-hydroxy-L-threonine:2-oxoglutarate aminotransferase (rxn03445_c0), EC 2.6.1.52
   2-Oxoglutarate + 4-(Phosphonooxy)-threonine <=> L-Glutamate + 2-Oxo-3-hydroxy-4-phosphobutanoate  (cytosol)
   Genes: AFER_RS07930